One subsystem of I49 (AGStecher/OMM12-Resource), a genome-scale metabolic model of Limosilactobacillus reuteri: 13 reactions and 2 genes.

1. Adenosine aminohydrolase, EC 3.5.4.4
   H2O + H+ + Adenosine => NH3 + Inosine  (cytosol)
   KEGG R01560; MetaNetX MNXR95432

2. inosine:phosphate alpha-D-ribosyltransferase, EC 2.4.2.1
   Phosphate + Inosine <=> Ribose 1-phosphate + HYXN  (cytosol)
   Genes: QQR15475_1
   KEGG R01863; MetaNetX MNXR103347

3. Deoxyinosine:orthophosphate ribosyltransferase, EC 2.4.2.2, 2.4.2.4
   Phosphate + Deoxyinosine <=> deoxyribose-1-phosphate + HYXN  (cytosol)
   Genes: QQR15475_1 or QQR15476_1
   KEGG R02748; MetaNetX MNXR103348

4. Deoxyguanosine:orthophosphate ribosyltransferase, EC 2.4.2.2, 2.4.2.4
   Phosphate + Deoxyguanosine <=> Guanine + deoxyribose-1-phosphate  (cytosol)
   Genes: QQR15475_1 or QQR15476_1
   KEGG R01969; MetaNetX MNXR103346

5. guanosine:phosphate alpha-D-ribosyltransferase, EC 2.4.2.1
   Phosphate + Guanosine <=> Ribose 1-phosphate + Guanine  (cytosol)
   Genes: QQR15475_1
   KEGG R02147; MetaNetX MNXR103345

6. Adenosine:phosphate alpha-D-ribosyltransferase, EC 2.4.2.1
   Phosphate + Adenosine <=> Adenine + Ribose 1-phosphate  (cytosol)
   Genes: QQR15475_1
   KEGG R01561; MetaNetX MNXR103343

7. Deoxyadenosine:orthophosphate ribosyltransferase, EC 2.4.2.1
   Phosphate + Deoxyadenosine <=> Adenine + deoxyribose-1-phosphate  (cytosol)
   Genes: QQR15475_1
   KEGG R02557; MetaNetX MNXR103344

8. deoxyuridine:orthophosphate 2-deoxy-D-ribosyltransferase, EC 2.4.2.2, 2.4.2.4
   Phosphate + Deoxyuridine <=> Uracil + deoxyribose-1-phosphate  (cytosol)
   Genes: QQR15475_1 or QQR15476_1
   KEGG R02484; MetaNetX MNXR97818

9. purine-nucleoside:phosphate ribosyltransferase, EC 2.4.2.1
   Phosphate + Nebularine <=> Ribose 1-phosphate + Purine  (cytosol)
   Genes: QQR15475_1
   KEGG R08368; MetaNetX MNXR103350

10. N-Ribosylnicotinamide:orthophosphate ribosyltransferase, EC 2.4.2.1
   Phosphate + N-Ribosylnicotinamide => H+ + Ribose 1-phosphate + Nicotinamide  (cytosol)
   Genes: QQR15475_1
   KEGG R02294; MetaNetX MNXR103048

11. Nicotinate D-ribonucleoside:orthophosphate ribosyltransferase, EC 2.4.2.1
   Phosphate + Nicotinate D-ribonucleoside => H+ + Ribose 1-phosphate + Niacin  (cytosol)
   Genes: QQR15475_1
   KEGG R02295; MetaNetX MNXR102011

12. Xanthosine:orthophosphate ribosyltransferase, EC 2.4.2.1
   Phosphate + Xanthosine => Ribose 1-phosphate + XAN  (cytosol)
   Genes: QQR15475_1
   KEGG R02297; MetaNetX MNXR103349

13. Deoxyadenosine aminohydrolase, EC 3.5.4.4
   H2O + H+ + Deoxyadenosine => NH3 + Deoxyinosine  (cytosol)
   KEGG R02556; MetaNetX MNXR97076

Genes: QQR15475_1, QQR15476_1

Subsystem: adenine and adenosine salvage V